Peptide metabolism in Pseudomonas monteilii NBRC 103158
Subsystem of AGORA2 Pseudomonas monteilii NBRC 103158, a genome-scale metabolic model of Pseudomonas monteilii NBRC 103158, version 2.01. It holds 18 reactions and 4 genes.
Reactions are grouped by the subsystem they have in other AGORA2 strains.

1. Hydrolysis of L-alanyl-L-aspartate (ALAASP1c), EC 3.4.11.23
   L-alanyl-L-aspartate + Water <=> L-alanine + L-aspartate  (cytoplasm)
   Genes: g.242449.CDS.5171 or g.242449.CDS.1857 or g.242449.CDS.2909 or g.242449.CDS.3387

2. Hydrolysis of L-alanyl-L-glutamine (ALAGLN1c), EC 3.4.11.23
   L-alanyl-L-glutamine + Water <=> L-alanine + L-glutamine  (cytoplasm)
   Genes: g.242449.CDS.5171 or g.242449.CDS.1857 or g.242449.CDS.2909 or g.242449.CDS.3387

3. Hydrolysis of L-alanyl-L-glutamate (ALAGLU1c), EC 3.4.11.23
   L-alanyl-L-glutamate + Water <=> L-alanine + L-glutamate  (cytoplasm)
   Genes: g.242449.CDS.5171 or g.242449.CDS.1857 or g.242449.CDS.2909 or g.242449.CDS.3387

4. Hydrolysis of L-alanylglycine (ALAGLY1c), EC 3.4.11.23
   L-alanylglycine + Water <=> L-alanine + Glycine  (cytoplasm)
   Genes: g.242449.CDS.1857 or g.242449.CDS.5171 or g.242449.CDS.2909 or g.242449.CDS.3387

5. Hydrolysis of L-alanyl-L-histidine (ALAHIS1c), EC 3.4.11.23
   L-alanyl-L-histidine + Water <=> L-alanine + L-histidine  (cytoplasm)
   Genes: g.242449.CDS.1857 or g.242449.CDS.5171 or g.242449.CDS.2909 or g.242449.CDS.3387

6. Hydrolysis of L-alanyl-L-leucine (ALALEU1c), EC 3.4.11.23
   L-alanyl-L-leucine + Water <=> L-alanine + L-leucine  (cytoplasm)
   Genes: g.242449.CDS.5171 or g.242449.CDS.1857 or g.242449.CDS.2909 or g.242449.CDS.3387

7. Hydrolysis of L-alanyl-L-threonine (ALATHR1c), EC 3.4.11.23
   L-alanyl-L-threonine + Water <=> L-alanine + L-threonine  (cytoplasm)
   Genes: g.242449.CDS.5171 or g.242449.CDS.1857 or g.242449.CDS.2909 or g.242449.CDS.3387

8. Hydrolysis of L-methionyl-L-alanine (METALA1c), EC 3.4.11.23
   Water + L-methionyl-L-alanine <=> L-alanine + L-methionine  (cytoplasm)
   Genes: g.242449.CDS.5171 or g.242449.CDS.1857 or g.242449.CDS.2909 or g.242449.CDS.3387

9. Hydrolysis of Glycyl-L-methionine (GLYMET1c), EC 3.4.11.23
   Glycyl-L-methionine + Water <=> Glycine + L-methionine  (cytoplasm)
   Genes: g.242449.CDS.1857 or g.242449.CDS.5171 or g.242449.CDS.2909 or g.242449.CDS.3387

10. Hydrolysis of Glycyl-L-asparagine (GLYASN1c), EC 3.4.11.23
   Glycyl-L-asparagine + Water <=> L-asparagine + Glycine  (cytoplasm)
   Genes: g.242449.CDS.5171 or g.242449.CDS.1857 or g.242449.CDS.2909 or g.242449.CDS.3387

11. Hydrolysis of Glycyl-L-aspartate (GLYASP1c), EC 3.4.11.23
   Glycyl-L-aspartate + Water <=> L-aspartate + Glycine  (cytoplasm)
   Genes: g.242449.CDS.5171 or g.242449.CDS.1857 or g.242449.CDS.2909 or g.242449.CDS.3387

12. Hydrolysis of Glycyl-L-glutamine (GLYGLN1c), EC 3.4.11.23
   Glycyl-L-glutamine + Water <=> L-glutamine + Glycine  (cytoplasm)
   Genes: g.242449.CDS.5171 or g.242449.CDS.1857 or g.242449.CDS.2909 or g.242449.CDS.3387

13. Hydrolysis of Glycyl-L-glutamate (GLYGLU1c), EC 3.4.11.23
   Glycyl-L-glutamate + Water <=> L-glutamate + Glycine  (cytoplasm)
   Genes: g.242449.CDS.1857 or g.242449.CDS.5171 or g.242449.CDS.2909 or g.242449.CDS.3387

14. Hydrolysis of Glycylleucine (GLYLEUHYDROc), EC 3.4.11.2
   Glycylleucine + Water <=> Glycine + L-leucine  (cytoplasm)
   Genes: g.242449.CDS.5171 or g.242449.CDS.1857 or g.242449.CDS.2909 or g.242449.CDS.3387

15. Hydrolysis of Glycylphenylalanine (GLYPHEHYc), EC 3.4.11.2
   Glycylphenylalanine + Water <=> Glycine + L-phenylalanine  (cytoplasm)
   Genes: g.242449.CDS.5171 or g.242449.CDS.1857 or g.242449.CDS.2909 or g.242449.CDS.3387

16. Hydrolysis of Prolylglycine (GLYPROPRO1c), EC 3.4.13.18
   Glycylproline + Water <=> Glycine + L-proline  (cytoplasm)
   Genes: g.242449.CDS.5171 or g.242449.CDS.1857 or g.242449.CDS.2909 or g.242449.CDS.3387

17. Hydrolysis of Glycyl-L-tyrosine (GLYTYR1c), EC 3.4.11.23
   Glycyl-L-tyrosine + Water <=> Glycine + L-tyrosine  (cytoplasm)
   Genes: g.242449.CDS.5171 or g.242449.CDS.1857 or g.242449.CDS.2909 or g.242449.CDS.3387

18. Gly-Cys aminopeptidase (AMPTASEGC)
   Gly-Cys + Water => L-cysteine + Glycine  (cytoplasm)
   Genes: g.242449.CDS.1857 or g.242449.CDS.5171 or g.242449.CDS.2909 or g.242449.CDS.3387

Genes: g.242449.CDS.5171, g.242449.CDS.1857, g.242449.CDS.2909, g.242449.CDS.3387